Arginine and proline metabolism in Ureaplasma urealyticum serovar 8 str ATCC 27618
Subsystem of AGORA2 Ureaplasma urealyticum serovar 8 str ATCC 27618, a genome-scale metabolic model of Ureaplasma urealyticum serovar 8 str ATCC 27618, version 2.01. It holds 5 reactions and 10 genes.

- N(2)-acetyl-L-ornithine + Carbamoyl phosphate → N-Acetyl-L-citrulline + phosphate in the cytosol. N-acetylornithine carbamoyltransferase (EC 2.1.3.9), encoded by g.2647.peg.46. MetaNetX MNXR8742.
- 5-Methylthioadenosine + H2O → 5-Methylthio-D-ribose + Adenine in the cytosol. methylthioadenosine nucleosidase (EC 3.2.2.16), encoded by (g.2647.peg.342 or g.2647.peg.670) and (g.2647.peg.342 or g.2647.peg.670). MetaNetX MNXR3638.
- H2O + N-succinyl-L-citrulline → L-citrulline + H+ + Succinate in the cytosol. N-succinyl-L-citrulline desuccinylase (spontaneous), no gene assigned.
- Ornithine + Succinate → H2O + N2-Succinyl-L-ornithine in the cytosol. putative succinylornthine synthesis (hypothetical reaction), no gene assigned.
- H2O + 2 H+ + Urea → CO2 + 2 Ammonium in the cytosol. urease (EC 3.5.1.5), encoded by (g.2647.peg.527 and g.2647.peg.524 and g.2647.peg.616) or (g.2647.peg.75 and g.2647.peg.132 and g.2647.peg.209 and g.2647.peg.375). MetaNetX MNXR84402.